AGORA2 Haemophilus influenzae F3047: NAD metabolism
Organism: Haemophilus influenzae F3047
10 reactions and 5 genes.
Reactions are grouped by the subsystem they have in other AGORA2 strains.

1. NAD Kinase, EC 2.7.1.23
   ATP + Nicotinamide adenine dinucleotide -> ADP + proton + Nicotinamide adenine dinucleotide phosphate  (cytoplasm)
   Rhea 18632; KEGG R00104; MetaNetX MNXR101882

2. NAD(P) transhydrogenase (B-specific), EC 1.6.1.1
   Nicotinamide adenine dinucleotide + Nicotinamide adenine dinucleotide phosphate - reduced <-> Nicotinamide adenine dinucleotide - reduced + Nicotinamide adenine dinucleotide phosphate  (cytoplasm)
   Genes: HICON_RS07800 or HICON_RS07795
   MetaNetX MNXR3771

3. NAPRTase, EC 2.4.2.11
   proton + Nicotinate + 5-Phospho-alpha-D-ribose 1-diphosphate -> Nicotinate D-ribonucleotide + Diphosphate  (cytoplasm)
   MetaNetX MNXR101910

4. Nicotinate-nucleotide dimethylbenzimidazole phosphoribosyltransferase, EC 2.4.2.21
   5,6-Dimethylbenzimidazole + Nicotinate D-ribonucleotide -> N1-(5-Phospho-alpha-D-ribosyl)-5,6-dimethylbenzimidazole + proton + Nicotinate  (cytoplasm)
   MetaNetX MNXR3837

5. nucleotide phosphatase, EC 2.4.2.1
   proton + Nicotinate + alpha-D-Ribose 1-phosphate <-> Nicotinate D-ribonucleoside + hydrogenphosphate  (cytoplasm)
   Genes: HICON_RS03410
   MetaNetX MNXR3856

6. Nicotinate D-Ribonucleotide Phosphohydrolase, EC 3.1.3.-, 3.1.3.5
   Water + Nicotinate D-ribonucleotide -> Nicotinate D-ribonucleoside + hydrogenphosphate  (cytoplasm)
   Genes: HICON_RS05355
   Rhea 30938; KEGG R03346; MetaNetX MNXR102027

7. nicotinamide-nucleotide adenylyltransferase, EC 2.7.7.1, 2.7.7.18
   ATP + proton + NMN -> Nicotinamide adenine dinucleotide + Diphosphate  (cytoplasm)
   Genes: HICON_RS01825
   Rhea 21363; KEGG R00137; MetaNetX MNXR95841

8. NMN phosphatase, EC 3.1.3.2
   ADP + proton + NMN -> ATP + N-Ribosylnicotinamide  (cytoplasm)
   Genes: HICON_RS01825
   MetaNetX MNXR4644

9. Purine-Nucleoside Phosphorylase, EC 2.4.2.-, 2.4.2.1
   hydrogenphosphate + N-Ribosylnicotinamide <-> proton + Nicotinamide + alpha-D-Ribose 1-phosphate  (cytoplasm)
   Genes: HICON_RS03410
   KEGG R02294; MetaNetX MNXR103048

10. Nicotinamide Ribotide (NMN) Synthetase, EC 2.4.2.12
   proton + Nicotinamide + 5-Phospho-alpha-D-ribose 1-diphosphate -> NMN + Diphosphate  (cytoplasm)
   Rhea 16152; KEGG R01271; MetaNetX MNXR101911